beta-Alanine metabolism in Geitlerinema sp. PCC 7407
Subsystem of Path2Models BMID000000142112, a genome-scale metabolic model of Geitlerinema sp. PCC 7407. It holds 3 reactions and 4 genes.
The model assigns no subsystems; reactions are grouped by the KEGG pathway of their KEGG reaction, so a group may be only a fragment of its pathway. Arrows are two-way because the pipeline did not curate directions.

- H(+) + 5'-S-methyl-5'-thioadenosine + spermine(4+) ⇌ spermidine(3+) + S-adenosylmethioninaminium in the intracellular. S-adenosylmethioninamine:spermidine 3-aminopropyltransferase (EC 2.5.1.16, 2.5.1.22), encoded by GEI7407_0893 or GEI7407_1681.
- H(+) + diphosphate(3-) + AMP + (R)-pantothenate ⇌ beta-alanine zwitterion + ATP + (R)-pantoate in the intracellular. (R)-Pantoate:beta-alanine ligase (AMP-forming) (EC 6.3.2.1), encoded by GEI7407_2826.
- H(+) + L-aspartate(1-) ⇌ CO(2) + beta-alanine zwitterion in the intracellular. L-aspartate 1-carboxy-lyase (beta-alanine-forming) (EC 4.1.1.11, 4.1.1.15), encoded by GEI7407_1372.

Genes: GEI7407_0893, GEI7407_1681, GEI7407_2826, GEI7407_1372